One subsystem of AGORA2 Salmonella enterica subsp enterica serovar Enteritidis str 653049 13 19, a genome-scale metabolic model of Salmonella enterica subsp enterica serovar Enteritidis str 653049 13 19, version 2.01: 12 reactions and 13 genes.

1. D-2,3-Dikety 4-deoxy-epi-inisitol dehydratase, EC 3.7.1.22
   D-2,3-Diketo 4-deoxy-epi-inositol + Water => 5-Deoxy glucuronic acid + proton  (cytosol)
   Genes: SEEE1319_RS38425
   MetaNetX MNXR75503

2. 1-Phosphatidyl-1D-Myo-Inositol-3, 4-Bisphosphate 4-Phosphohydrolase, EC 3.1.3.66
   Water + 1-phosphatidyl-1D-myo-inositol 3,4-bisphosphate(5-) => 1-phosphatidyl-1D-myo-inositol 3-phosphate(3-) + hydrogenphosphate  (cytosol)
   Genes: SEEE1319_RS41045
   Rhea 17196; KEGG R07299

3. Phosphatidylinositol-3, 4, 5-Trisphosphate 3-Phosphatase, EC 3.1.3.67
   Water + 1-phosphatidyl-1D-myo-inositol 3,4-bisphosphate(5-) => 1-phosphatidyl-1D-myo-inositol 4-phosphate(3-) + hydrogenphosphate  (cytosol)
   Genes: WP_000106848.1

4. ATP:1-phosphatidyl-1D-myo-inositol-4-phosphate 5-phosphotransferase
   ATP + 1-phosphatidyl-1D-myo-inositol 4-phosphate(3-) <=> ADP + proton + phosphatidylinositol 4,5-bisphosphate  (cytosol)
   Genes: WP_000818621.1 or WP_000983569.1

5. Phosphatidylinositol-3,4,5-trisphosphate 3-phosphohydrolase
   Water + 1-phosphatidyl-1D-myo-inositol 3,4,5-trisphosphate(7-) <=> phosphatidylinositol 4,5-bisphosphate + hydrogenphosphate  (cytosol)
   Genes: WP_000948786.1

6. Inositol-1, 3-Bisphosphate 3-Phosphatase, EC 3.1.3.64
   Water + 1D-myo-Inositol 1,3-bisphosphate => 1D-myo-inositol 1-phosphate(2-) + hydrogenphosphate  (cytosol)
   Genes: WP_000106848.1
   MetaNetX MNXR101563

7. Myo-Inositol 1-Phosphatase, EC 3.1.3.25
   Water + 1D-myo-inositol 1-phosphate(2-) => myo-inositol + hydrogenphosphate  (cytosol)
   Genes: SEEE1319_RS39675
   Rhea 27673; KEGG R01185; MetaNetX MNXR101570

8. Inositol-1, 4, 5-Trisphosphate 3-Kinase
   ATP + 1D-myo-inositol 1,4,5-trisphosphate(6-) => ADP + proton + 1D-myo-inositol 1,3,4,5-tetrakisphosphate(8-)  (cytosol)
   Genes: WP_000561676.1 or SEEE1319_RS32130
   MetaNetX MNXR101564

9. Inositol-3, 4-Bisphosphate 4-Phosphatase, EC 3.1.3.66
   Water + 1D-myo-Inositol 3,4-bisphosphate => 1D-myo-inositol 3-phosphate(2-) + hydrogenphosphate  (cytosol)
   Genes: SEEE1319_RS41045
   MetaNetX MNXR100776

10. Myo-Inositol 3-Phosphatase, EC 3.1.3.25
   Water + 1D-myo-inositol 3-phosphate(2-) => myo-inositol + hydrogenphosphate  (cytosol)
   Genes: SEEE1319_RS39675
   Rhea 30742; KEGG R01187; MetaNetX MNXR101574

11. Myo-Inositol 4-Phosphatase, EC 3.1.3.25
   Water + 1D-myo-inositol 4-phosphate(2-) => myo-inositol + hydrogenphosphate  (cytosol)
   Genes: SEEE1319_RS39675
   Rhea 30738; KEGG R01186; MetaNetX MNXR101579

12. myo-Inositol-hexakisphosphate 6-phosphohydrolase
   Water + myo-inositol hexakisphosphate(12-) <=> myo-inositol 1,3,4,5,6-pentakisphosphate(10-) + hydrogenphosphate  (cytosol)
   Genes: WP_001132983.1 or SEEE1319_RS43405 or SEEE1319_RS48165 or SEEE1319_RS39240

Genes: SEEE1319_RS38425, SEEE1319_RS41045, WP_000106848.1, WP_000561676.1, SEEE1319_RS32130, SEEE1319_RS39675, WP_001132983.1, SEEE1319_RS43405, SEEE1319_RS48165, SEEE1319_RS39240, WP_000948786.1, WP_000818621.1, WP_000983569.1

Subsystem: Inositol phosphate metabolism